SRR9220462.asm1 (Gibbons-Lab/2021_microbiome_course_data): genome-scale metabolic model of an organism or community that the file does not name
File SRR9220462.asm1.xml.gz in the GitHub repository Gibbons-Lab/2021_microbiome_course_data.
Description: This model was built with CarveMe version 1.5.1

The model has 2212 reactions, 1324 metabolites and 801 genes. Metabolites by compartment: cytosol 890, extracellular space 228, periplasm 206.
The model file names no subsystems; reactions are grouped by the subsystem or pathway that their identifiers have in BiGG, VMH, KEGG or MetaCyc, so a group may be only a fragment of its pathway.

Subsystems (reactions, genes):
- Exchange and demand reactions: 228, 0
- Transport, Inner Membrane: 172, 118
- Transport: 144, 147
- Cofactor and Prosthetic Group Biosynthesis: 117, 101
- Glycerophospholipid metabolism: 112, 16
- Alternate Carbon Metabolism: 106, 107
- Nucleotide Salvage Pathway: 97, 67
- Transport, Outer Membrane Porin: 73, 3
- PHAs Metabolism: 66, 2
- Transport, extracellular: 51, 41
- Cell Envelope Biosynthesis: 43, 26
- Amino Acid Metabolism: 40, 26
- Inorganic Ion Transport and Metabolism: 38, 45
- Arginine and proline metabolism: 35, 28
- Reactions with no subsystem: 33, 34
- Glycolysis / Gluconeogenesis: 32, 50
- Purine and Pyrimidine Biosynthesis: 28, 31
- Nucleotide Metabolism: 27, 15
- Methionine Metabolism: 24, 18
- Tyrosine, Tryptophan, and Phenylalanine Metabolism: 24, 30
- Pyrimidine metabolism: 21, 7
- Valine, leucine, and isoleucine metabolism: 19, 18
- Oxidative Phosphorylation: 19, 24
- Murein Recycling: 18, 18
- Pyruvate metabolism: 18, 27
- Nitrogen metabolism: 18, 15
- Cysteine Metabolism: 16, 16
- Threonine and Lysine Metabolism: 16, 23
- Cofactor and Prosthetic Group Metabolism: 16, 19
- Fatty Acid Metabolism: 16, 3
- Butanoate metabolism: 15, 13
- Citric Acid Cycle: 15, 22
- Amino acids and related molecules: 15, 12
- Folate Metabolism: 15, 15
- Transport, Outer Membrane: 14, 0
- Carbohydrates and related molecules: 14, 13
- Histidine metabolism: 14, 13
- Pentose phosphate pathway: 14, 18
- Glycine and Serine Metabolism: 12, 16
- Starch and sucrose metabolism: 12, 13
- Purine metabolism: 12, 7
- ATP-driven transport: 12, 20
- Carbohydrate Metabolism: 11, 10
- Secondary transporters: 10, 8
- Xenobiotic tolerance: 10, 2
- Murein Biosynthesis: 10, 9
- Fructose and mannose metabolism: 9, 9
- Membrane Lipid Metabolism: 8, 13
- Alanine and Aspartate Metabolism: 8, 11
- Iron uptake and metabolism: 8, 3
- Metabolite Repair: 8, 2
- Transport of unknown mechanism: 7, 0
- Galactose metabolism: 7, 8
- Mannan Metabolism: 7, 1
- Glutamate metabolism: 7, 13
- Lipid Metabolism: 7, 4
- Transport, ABC system: 6, 12
- Vitamins and Cofactor Biosynthesis: 6, 3
- Phenylalanine, tyrosine and tryptophan biosynthesis: 6, 6
- Pyrimidine catabolism: 6, 5
- Terpenoid backbone biosynthesis: 6, 3
- Polyprenyl Metabolism: 6, 2
- Central Metabolism: 5, 5
- Methylglyoxal Metabolism: 5, 6
- Nucleotides: 5, 4
- Coenzymes and prosthetic groups: 5, 5
- Glycine, serine and threonine metabolism: 5, 5
- Oxidoreduction of electron transfer metabolites: 5, 11
- Glyoxylate Metabolism: 5, 3
- NAD Metabolism: 5, 5
- Fatty acid activation: 5, 1
- Anaplerotic Reactions: 5, 3
- Energy Production and Conversion: 4, 5
- Fatty Acid Degradation: 4, 1
- Selenoamino acid metabolism: 4, 4
- Lysine biosynthesis: 4, 4
- Thiamine metabolism: 4, 3
- Aromatic Compound degradation: 4, 1
- PEP-dependent transporter: 4, 5
- Fatty acid synthesis: 4, 6
- Xylan Metabolism: 4, 2
- 1 2 Propanediol Catabolism: 3, 4
- Other Amino Acid Metabolism: 3, 4
- Amino acid metabolism: Valine, Leucine and Isoleucine biosynthesis: 3, 3
- Riboflavin metabolism: 3, 4
- Purine metabolism (De novo): 3, 3
- TCA cycle: 3, 5
- Redox Metabolism: 3, 4
- Vitamin B12 and protoheme metabolism: 3, 1
- Nicotinate and nicotinamide metabolism: 3, 2
- Alternate Carbon and Nitrogen source, Amines and Polyamines Metabolism: 3, 2
- Membrane bioenergetics: 3, 2
- Alternate Carbon and Nitrogen source, D Amino acids Metabolism: 3, 1
- Folate biosynthesis: 3, 2
- Glyoxylate and dicarboxylate metabolism: 3, 6
- Cell Wall/Membrane/Envelope Metabolism: 3, 3
- Inositol phosphate metabolism: 3, 2
- Valine, leucine and isoleucine degradation: 3, 2
- Nucleotides and nucleic acids: 3, 2
- Alternate Carbon: 2, 2
- Pantothenate and CoA biosynthesis: 2, 1
- Pentose and glucuronate interconversions: 2, 2
- aminophosphonate metabolism: 2, 1
- Arabinogalactan biosynthesis: 2, 1
- Stickland Reaction: 2, 2
- Glycerolipid metabolism: 2, 5
- Ubiquinone and other terpenoid-quinone biosynthesis: 2, 0
- beta-Alanine metabolism: 2, 3
- Sulfur metabolism: 2, 3
- Phosphate and sulfur: 2, 0
- One carbon pool by folate: 2, 2
- Glucan Metabolism: 2, 2
- Nitrite metabolism: 2, 2
- Transport, solvent extrusion: 2, 2
- Mannitol Metabolism: 2, 1
- Channel-type facilitator: 2, 5
- Biomass and maintenance functions: 2, 3
- Phosphonate and phosphate metabolism: 2, 1
- Inorganic polyphosphates metabolism: 2, 1
- Aminosugar metabolism: 2, 2
- Aromatic Acid Breakdown: 1, 1
- Aminosugars metabolism: 1, 1
- Alternate Carbon, Butanediol Metabolism: 1, 1
- Vitamins & Cofactor Biosynthesis: 1, 0
- Amino acid metabolism: Cysteine and Methionine metabolism: 1, 1
- IMP Biosynthesis: 1, 1
- Alanine, aspartate and glutamate metabolism: 1, 1
- Cofactor and Prosthetic Group Biosynthesis, Pantothenate and CoA Biosynthesis: 1, 1
- Alternate Carbon and Nitrogen source, Dipeptide Metabolism: 1, 1
- Cell Envelope Biosynthesis, Cellulose Metabolism: 1, 1
- ROS Detoxification: 1, 1
- Cellulose Metabolism: 1, 1
- Other function: 1, 1
- Carbon metabolism: 1, 2
- Alternate Carbon and Nitrogen source, Ectoine Metabolism: 1, 1
- Pyrimidine Biosynthesis: 1, 1
- Methane metabolism: 1, 4
- Energy Metabolism: 1, 1
- Cholesterol metabolism: 1, 2
- Hydrogen production: 1, 2
- Teichoic acid biosynthesis: 1, 1
- Sulfite metabolism: 1, 0
- Citrate cycle (TCA cycle): 1, 1
- Lipids: 1, 4
- Fatty acid elongation: 1, 4
- Laminarine Metabolism: 1, 2
- Lysine metabolism: 1, 1
- Membrane Metabolism: 1, 2
- Photosynthesis: 1, 1
- Cofactor and Prosthetic Group Biosynthesis, Terpenoid backbone biosynthesis: 1, 1
- Inositol Metabolism: 1, 1
- Other: 1, 0
- ORN transport: 1, 1
- Porphyrin and chlorophyll metabolism: 1, 1
- Aromatic Compounds Degradation, Phenylacetyl CoA Catabolom: 1, 0
- Propanoate metabolism: 1, 2
- CoA Biosynthesis: 1, 1
- Translation: 1, 2
- Vitamin B6 metabolism: 1, 1
- Raffinose Metabolism: 1, 2
- Alternate Carbon source: 1, 1
- Thiamin Biosynthesis: 1, 1
- Tryptophan metabolism: 1, 1
- Amino sugar and nucleotide sugar metabolism: 1, 1
- Peptidoglycan Metabolism: 1, 0
- UREA CYCLE: 1, 6

Biomass reaction Biomass reaction: 0.000223 10-Formyltetrahydrofolate + 0.513689 L-Alanine + 0.000223 S-Adenosyl-L-methionine + 0.295792 L-Arginine + 0.241055 L-Asparagine + 0.241055 L-Aspartate + 54.1248 ATP + 0.005205 Calcium + 0.005205 Chloride + 0.000576 Coenzyme A + 0.0001 Co2+ + 0.133508 CTP + 0.000709 Copper + 0.09158 L-Cysteine + 0.026166 DATP + 0.027017 DCTP + 0.027017 DGTP + 0.026166 DTTP + 0.000223 Flavin adenine dinucleotide oxidized + 0.006715 Fe2+ + 0.007808 Iron (Fe3+) + 0.26316 L-Glutamine + 0.26316 L-Glutamate + 0.612638 Glycine + 0.215096 GTP + 48.6015 H2O + 0.094738 L-Histidine + 0.290529 L-Isoleucine + 0.195193 Potassium + 0.450531 L-Leucine + 0.343161 L-Lysine + 0.153686 L-Methionine + 0.008675 Magnesium + 0.000223 5,10-Methylenetetrahydrofolate + 0.000691 Manganese + 0.0001 Menaquinol 8 + 0.001831 Nicotinamide adenine dinucleotide + 0.000447 Nicotinamide adenine dinucleotide phosphate + 0.185265 L-Phenylalanine + 0.221055 L-Proline + 0.000223 Pyridoxal 5'-phosphate + 0.000223 Riboflavin C17H20N4O6 + 0.215792 L-Serine + 0.004338 Sulfate + 0.000223 5,6,7,8-Tetrahydrofolate + 0.000223 Thiamine diphosphate + 0.253687 L-Threonine + 0.056843 L-Tryptophan + 0.137896 L-Tyrosine + 0.1 Undecaprenyl-diphospho-N-acetylmuramoyl-(N-acetylglucosamine)-L-ala-D-glu-meso-2,6-diaminopimeloyl-D-ala-D-ala + 0.144104 UTP + 0.423162 L-Valine + 0.000341 Zinc => 53.95 ADP + 53.95 H+ + 53.9457 Phosphate + 0.773903 Diphosphate